A KEGG organism pathway
Organism: Campylobacter coli RM5611 (Prokaryotes > Bacteria > Campylobacterota > Campylobacter)
Projected from a reference pathway through KEGG orthologs, so not all of it need apply to this organism.

Reactions:
* 2-Hydroxymuconate <=> gamma-Oxalocrotonate (R03966, EC 5.3.2.6). Catalysed by 4-oxalocrotonate tautomerase: YSU_02645, YSU_07600.
* 2-Hydroxy-5-methyl-cis,cis-muconate <=> 2-Oxo-5-methyl-cis-muconate (R05389, EC 5.3.2.6). Catalysed by 4-oxalocrotonate tautomerase: YSU_02645, YSU_07600.
* Phenol => 4-Hydroxybenzoate. 4-Hydroxybenzoate <=> Phenol + CO2 (R01238, EC 4.1.1.61). Catalysed by flavin prenyltransferase: YSU_05220.

The pathway described above: Degradation of aromatic compounds - Campylobacter coli RM5611
KEGG pathway ccoi01220
Class: Pathway map

Microorganisms are known to be capable of degrading diverse chemical substances including man-made chemicals in the environment that are mostly aromatic compounds. This diagram illustrates combination patterns of reaction modules for biodegradation of aromatic compounds, consisting of three main types of ring dihydroxylation modules, followed by meta- or ortho-cleavage modules, together with an optional preprocessing module for converting methyl group to carboxyl group on the aromatic ring.
